Cardiolipin Biosynthesis CL(11:0/a-15:0/a-15:0/i-18:0) (SMP0186246)

Organism: Homo sapiens
Category: Metabolite Pathway / Metabolic

Reactions among these elements
1. Dihydroxyacetone phosphate + NADH => Glycerol 3-phosphate + NAD; catalyst: Glycerol-3-phosphate dehydrogenase [NAD(+)], cytoplasmic (GPD1)

Proteins
Glycerol-3-phosphate dehydrogenase [NAD(+)], cytoplasmic (GPD1, P21695); 1-Acyl-sn-glycerol-3-phosphate acyltransferase epsilon (AGPAT5, Q9NUQ2); Phosphatidate cytidylyltransferase 2 (CDS2, O95674); CDP-diacylglycerol--glycerol-3-phosphate 3-phosphatidyltransferase, mitochondrial (PGS1, Q32NB8); Phosphatidylglycerophosphatase and protein-tyrosine phosphatase 1 (PTPMT1, Q8WUK0); Cardiolipin synthase (CRLS1, Q9UJA2); Glycerol-3-phosphate acyltransferase

Genes in the diagram
GPAM

Metabolites
Anteisopentadecanoyl-CoA; CDP-DG(a-15:0/i-18:0); Coenzyme A; Cytidine monophosphate; Cytidine triphosphate; Dihydroxyacetone phosphate; Glycerol 3-phosphate; Hydrogen Ion; NAD; NADH; PG(16:0/16:0); Phosphate; Pyrophosphate; Undecanoyl-CoA; Water

Summary
Cardiolipin (CL) is an important component of the inner mitochondrial membrane where it constitutes about 20% of the total lipid composition. It is essential for the optimal function of numerous enzymes that are involved in mitochondrial energy metabolism (Wikipedia). Cardiolipin biosynthesis occurs mainly in the mitochondria, but there also exists an alternative synthesis route for CDP-diacylglycerol that takes place in the endoplasmic reticulum. This second route may supplement this pathway. All membrane-localized enzymes are coloured dark green in the image. First, dihydroxyacetone phosphate (or glycerone phosphate) from glycolysis is used by the cytosolic enzyme glycerol-3-phosphate dehydrogenase [NAD(+)] to synthesize sn-glycerol 3-phosphate. Second, the mitochondrial outer membrane enzyme glycerol-3-phosphate acyltransferase esterifies an acyl-group to the sn-1 position of sn-glycerol 3-phosphate to form 1-acyl-sn-glycerol 3-phosphate (lysophosphatidic acid or LPA). Third, the enzyme 1-acyl-sn-glycerol-3-phosphate acyltransferase converts LPA into phosphatidic acid (PA or 1,2-diacyl-sn-glycerol 3-phosphate) by esterifying an acyl-group to the sn-2 position of the glycerol backbone. PA is then transferred to the inner mitochondrial membrane to continue cardiolipin synthesis. Fourth, magnesium-dependent phosphatidate cytidylyltransferase catalyzes the conversion of PA into CDP-diacylglycerol. Fifth, CDP-diacylglycerol--glycerol-3-phosphate 3-phosphatidyltransferase synthesizes phosphatidylglycerophosphate (PGP). Sixth, phosphatidylglycerophosphatase and protein-tyrosine phosphatase dephosphorylates PGP to form phosphatidylglycerol (PG). Last, cardiolipin synthase catalyzes the synthesis of cardiolipin by transferring a phosphatidyl group from a second CDP-diacylglycerol to PG. It requires a divalent metal cation cofactor.

References
PMID 16678169, PMID 21173190, PMID 22409430, PMID 18238778, PMID 24549054, PMID 7772607, PMID 14702039, PMID 17974005